Model Exported from COBRA Toolbox (emilpaulitz/PCM): MetaCyc:phylloquinol biosynthesis
Organism: Arabidopsis thaliana
3 reactions and 3 genes.

1. phytyl-diphosphate:2-carboxy-1,4-naphthoquinone phytyltransferase (R12255), EC 2.5.1.130
   [PR010401] Phytyl_diphosphate + 2-Carboxy-1,4-naphthoquinone → CO2, carbon dioxide + Diphosphate, Pyrophosphate + 2-Phytyl-1,4-naphthoquinone  (chloroplast)
   Genes: ABC4
   Note: Evidence and GPR from Uniprot or BRENDA

2. NADPH:demethylphylloquinone oxidoreductase (R11061), EC 1.6.5.12
   NADPH + H+, proton + 2-Phytyl-1,4-naphthoquinone ⇌ NADP+ + Demethylphylloquinol  (chloroplast)
   Genes: NDC1

3. S-adenosyl-L-methionine:2-phytyl-1,4-naphthoquinol C-methyltransferase (R04994), EC 2.1.1.329
   S-Adenosylmethionine + Demethylphylloquinol ⇌ Adenosylhomocysteine + H+, proton + Phylloquinol  (chloroplast)
   Genes: MENG